One subsystem of Generic genome-scale metabolic model of Homo sapiens (QuantitativeBiology/ai-hackathon-humangem), a genome-scale metabolic model of Homo sapiens: 23 reactions and 27 genes.

reaction | equation | compartment | EC | gene rule | PMID
ATP:D-glyceraldehyde 3-phosphotransferase | ATP + glyceraldehyde → ADP + D-glyceraldehyde 3-phosphate + H+ | cytosol | 2.7.1.28 | - | 12125098
Aldehyde Reductase | D-glucitol + NAD+ ⇌ glucose + H+ + NADH | cytosol | 1.1.1.21 | - | 9537432
D-Glucitol:NADP+ 1-oxidoreductase | D-glucitol + NADP+ ⇌ glucose + H+ + NADPH | cytosol | 1.1.1.21 | AKR1B1 | -
D-Glucitol:NAD+ 2-oxidoreductase | D-glucitol + NAD+ ⇌ fructose + H+ + NADH | cytosol | 1.1.1.14 | SORD | -
ATP:D-fructose 1-phosphotransferase | ATP + fructose → ADP + fructose-1-phosphate + H+ | cytosol | 2.7.1.3 | KHK | 2996495, 7833921
D-fructose 1-phosphate D-glyceraldehyde-3-phosphate-lyase | DHAP + glyceraldehyde ⇌ fructose-1-phosphate | cytosol | 4.1.2.13 | ALDOC or ALDOB or ALDOA | 5114731, 5655259, 6054986
fructose phosphorylation | ATP + fructose → ADP + fructose-3-phosphate + H+ | cytosol | 2.7.1.- | FN3K or FGGY | -
ATP:D-fructose 6-phosphotransferase | ATP + fructose → ADP + fructose-6-phosphate + H+ | cytosol | 2.7.1.1 | HKDC1 or HK1 or HK2 or HK3 | 16906315, 7061426, 7150652, 8717435
6-phosphofructo-2-kinase (fructose-6-phosphate) | ATP + fructose-6-phosphate → ADP + fructose-2,6-bisphosphate + H+ | cytosol | 2.7.1.105 | PFKFB4 or PFKFB2 or PFKFB1 or PFKFB3 | 7506254, 7688733
beta-D-fructose-2,6-bisphosphate 2-phosphohydrolase | fructose-2,6-bisphosphate + H2O → fructose-6-phosphate + Pi | cytosol | 3.1.3.46, 3.1.3.11 | TIGAR or PFKFB4 or PFKFB2 or PFKFB1 or PFKFB3 | 11245921, 12379646, 15170386, 15581487, 16316985, 2837207
D-mannose-6-phosphate aldose-ketose-isomerase | fructose-6-phosphate ⇌ mannose-6-phosphate | cytosol | 5.3.1.8 | MPI | 10571009, 12231825, 15033941, 2085314, 7702210, 8381960
D-mannose 6-phosphate 1,6-phosphomutase | mannose-6-phosphate → mannose-1-phosphate | cytosol | 5.4.2.8 | PMM1 or PMM2 | 10593562, 12889654, 15361947
FAM20B glycosaminoglycan xylosylkinase (mannose-1-phosphate) | ATP + mannose-1-phosphate → ADP + D-mannose-1,6-bisphosphate + H+ | cytosol | 2.7.1.- | FAM20B | 10085245
GDP:D-mannose-1-phosphate guanylyltransferase | GDP + H+ + mannose-1-phosphate → GDP-mannose + Pi | cytosol | 2.7.7.22, 2.7.7.13 | GMPPA and GMPPB | 13876695
GDP-alpha-D-mannose 4,6-hydro-lyase (GDP-4-dehydro-alpha-D-rhamnose-forming) | GDP-mannose → GDP-4-dehydro-6-deoxy-D-mannose + H2O | cytosol | 4.2.1.47 | GMDS | 9893952
GDP-L-fucose:NADP+ 4-oxidoreductase (3,5-epimerizing) | GDP-4-dehydro-6-deoxy-D-mannose + H+ + NADH → GDP-L-fucose + NAD+ | cytosol | 1.1.1.271 | GFUS | 10410995, 2428310, 9603974
GDP-L-fucose:NADP+ 4-oxidoreductase (3,5-epimerizing) | GDP-4-dehydro-6-deoxy-D-mannose + H+ + NADPH → GDP-L-fucose + NADP+ | cytosol | 1.1.1.271 | GFUS | -
GTP:alpha-D-mannose-1-phosphate guanylyltransferase | GTP + H+ + mannose-1-phosphate → GDP-mannose + PPi | cytosol | 2.7.7.13 | GMPPA and GMPPB | 10025667, 8549746, 9451026
FAM20B glycosaminoglycan xylosylkinase (D-glucitol) | ATP + D-glucitol → ADP + H+ + sorbitol-3-phosphate | cytosol | 2.7.1.- | FAM20B | 2211634
ATP:6-deoxy-L-galactose 1-phosphotransferase | 6-deoxy-L-galactose + ATP ⇌ ADP + H+ + L-fucose-1-phosphate | cytosol | 2.7.1.52 | FCSK | 12056818, 12413479
GTP:beta-L-fucose-1-phosphate guanylyltransferase | GTP + H+ + L-fucose-1-phosphate → GDP-L-fucose + PPi | cytosol | 2.7.7.30 | FPGT | 5646162, 6251080
L-fucose aldose-ketose-isomerase | 6-deoxy-L-galactose → L-fuculose | cytosol | 5.3.1.25 | - | 457669, 5050937
ATP:D-mannose 6-phosphotransferase | ATP + mannose → ADP + H+ + mannose-6-phosphate | cytosol | 2.7.1.1 | HKDC1 or HK1 or HK2 or HK3 | 16906315, 7061426, 7150652, 8717435

Genes: PFKFB4, PFKFB2, PFKFB1, PFKFB3, KHK, SORD, AKR1B1, FAM20B, FN3K, FGGY, HKDC1, HK1, HK2, HK3, ALDOC, ALDOB, ALDOA, MPI, PMM1, PMM2, GMPPA, GMPPB, GMDS, GFUS, FPGT, FCSK, TIGAR

Subsystem: Fructose and mannose metabolism